A KEGG organism pathway
Organism: Aggregatibacter actinomycetemcomitans HK1651 (Prokaryotes > Bacteria > other Gammaproteobacteria > Aggregatibacter)
Projected from a reference pathway through KEGG orthologs, so not all of it need apply to this organism.

[Reactions]
Nitrate => Nitrite. Nitrite + Acceptor + H2O <=> Nitrate + Reduced acceptor (R00798, EC 1.7.99.-). Catalysed by nitrate reductase (cytochrome): CF65_00552.
Nitrate => Nitrite. 2 Ferrocytochrome + Nitrate <=> 2 Ferricytochrome + Nitrite + H2O (R03071, EC 1.9.6.1). Catalysed by nitrate reductase (cytochrome): CF65_00552.
Nitrite => Ammonia. Ammonia + 2 H2O + 6 Ferricytochrome c <=> Nitrite + 6 Ferrocytochrome c + 6 H+ (R05712, EC 1.7.2.2). Catalysed by nitrite reductase (cytochrome c-552): CF65_00047.

The pathway described above: Nitrogen cycle - Aggregatibacter actinomycetemcomitans HK1651
KEGG pathway aah01310
Class: Pathway map
